Cardiolipin Biosynthesis CL(14:0/18:1(11Z)/20:0/20:0) (SMP0096837, PW097860)

Organism: Drosophila melanogaster
Category: Metabolic

Description:
Cardiolipin (CL) is an important component of the inner mitochondrial membrane where it constitutes about 20% of the total lipid composition. It is essential for the optimal function of numerous enzymes that are involved in mitochondrial energy metabolism (Wikipedia). Cardiolipin biosynthesis occurs mainly in the mitochondria, but there also exists an alternative synthesis route for CDP-diacylglycerol that takes place in the endoplasmic reticulum. This second route may supplement this pathway. All membrane-localized enzymes are coloured dark green in the image. First, dihydroxyacetone phosphate (or glycerone phosphate) from glycolysis is used by the cytosolic enzyme glycerol-3-phosphate dehydrogenase [NAD(+)] to synthesize sn-glycerol 3-phosphate. Second, the mitochondrial outer membrane enzyme glycerol-3-phosphate acyltransferase esterifies an acyl-group to the sn-1 position of sn-glycerol 3-phosphate to form 1-acyl-sn-glycerol 3-phosphate (lysophosphatidic acid or LPA). Third, the enzyme 1-acyl-sn-glycerol-3-phosphate acyltransferase converts LPA into phosphatidic acid (PA or 1,2-diacyl-sn-glycerol 3-phosphate) by esterifying an acyl-group to the sn-2 position of the glycerol backbone. PA is then transferred to the inner mitochondrial membrane to continue cardiolipin synthesis. Fourth, magnesium-dependent phosphatidate cytidylyltransferase catalyzes the conversion of PA into CDP-diacylglycerol. Fifth, CDP-diacylglycerol--glycerol-3-phosphate 3-phosphatidyltransferase synthesizes phosphatidylglycerophosphate (PGP). Sixth, phosphatidylglycerophosphatase and protein-tyrosine phosphatase dephosphorylates PGP to form phosphatidylglycerol (PG). Last, cardiolipin synthase catalyzes the synthesis of cardiolipin by transferring a phosphatidyl group from a second CDP-diacylglycerol to PG. It requires a divalent metal cation cofactor.

Proteins:
Phosphatidate cytidylyltransferase (CdsA-RA, B6IDT4); BcDNA.GH07066 (mino, Q9Y137); 1-acyl-sn-glycerol-3-phosphate acyltransferase (Agpat1, Q9VYJ4); Glycerol-3-phosphate dehydrogenase [NAD(+)], cytoplasmic (Gpdh, Q9VML0); CDP-diacylglycerol--glycerol-3-phosphate 3-phosphatidyltransferase (PL D, Q9VE36); Phosphatidylglycerophosphatase and protein-tyrosine phosphatase 1 (PTPMT1, Q9VCI6); Probable cardiolipin synthase (CMP-forming) (CLS, Q9VBN4)

Metabolites:
CDP-DG(14:0/18:1(11Z)); CDP-DG(20:0/20:0); CL(14:0/18:1(11Z)/20:0/20:0); Coenzyme A; Cytidine monophosphate; Cytidine triphosphate; Dihydroxyacetone phosphate; Glycerol 3-phosphate; Hydrogen Ion; LPA(14:0/0:0); NAD; NADH; PA(14:0/18:1(11Z)); PG(14:0/18:1(11Z)); PGP(14:0/18:1(11Z)); Phosphate; Pyrophosphate; Tetradecanoyl-CoA; Water; cis-Vaccenoyl-CoA

Reactions and transport:
1. NADH + Dihydroxyacetone phosphate + Hydrogen Ion => NAD + Glycerol 3-phosphate; enzyme: Glycerol-3-phosphate dehydrogenase [NAD(+)], cytoplasmic (Gpdh)
2. Tetradecanoyl-CoA + Glycerol 3-phosphate => Coenzyme A + LPA(14:0/0:0); enzyme: BcDNA.GH07066 (mino)
3. LPA(14:0/0:0) + cis-Vaccenoyl-CoA => Coenzyme A + PA(14:0/18:1(11Z)); enzyme: 1-acyl-sn-glycerol-3-phosphate acyltransferase (Agpat1)
4. Transport: PA(14:0/18:1(11Z)) [Mitochondrial Outer Membrane] => PA(14:0/18:1(11Z)) [Mitochondrial Inner Membrane]
5. Cytidine triphosphate + PA(14:0/18:1(11Z)) => CDP-DG(14:0/18:1(11Z)) + Pyrophosphate; enzyme: Phosphatidate cytidylyltransferase (CdsA-RA); EC 2.7.7.41
6. CDP-DG(14:0/18:1(11Z)) + Glycerol 3-phosphate => Cytidine monophosphate + PGP(14:0/18:1(11Z)); enzyme: CDP-diacylglycerol--glycerol-3-phosphate 3-phosphatidyltransferase (PL D); EC 2.7.8.5
7. Water + PGP(14:0/18:1(11Z)) => Phosphate + PG(14:0/18:1(11Z)); enzyme: Phosphatidylglycerophosphatase and protein-tyrosine phosphatase 1 (PTPMT1)
8. CDP-DG(20:0/20:0) + PG(14:0/18:1(11Z)) => Cytidine monophosphate + CL(14:0/18:1(11Z)/20:0/20:0); enzyme: Probable cardiolipin synthase (CMP-forming) (CLS)

Linked pathways:
Glycolysis via Dihydroxyacetone phosphate